One subsystem of ecoli_k12_genome (kshitijtandon/fisabio-gapseq-workshop), a genome-scale metabolic model of an organism or community that the file does not name: 3 reactions and 1 gene.

1. rxn04674, EC 2.1.1.163
   S-Adenosyl-L-methionine + Demethylphylloquinone -> H+ + S-Adenosyl-homocysteine + Vitamin K1  (cytosol)
   Genes: YP_026269.1

2. S-adenosylmethione:2-demthylmenaquinole methyltransferase (menaquinone 8), EC 2.1.1.163
   S-Adenosyl-L-methionine + 2-Demethylmenaquinol 8 -> H+ + S-Adenosyl-homocysteine + Menaquinol 8  (cytosol)
   Genes: YP_026269.1

3. RXN-9220, EC 2.1.1.163
   S-Adenosyl-L-methionine + 2-[(2E,6E,10E,14E,18E)-3,7,11,15,19,23-hexamethyltetracosa-2,6,10,14,18,22-hexaen-1-yl]naphthalene-1,4-diol -> H+ + S-Adenosyl-homocysteine + Menaquinol6  (cytosol)
   Genes: YP_026269.1

Subsystem: menaquinol-8 biosynthesis